Histidine metabolism in [Firmicutes] bacterium CAG:321 (metagenomic species pangenome msp_0512)
Subsystem of Gut microbiome atlas model msp_0512, a genome-scale metabolic model of [Firmicutes] bacterium CAG:321 (metagenomic species pangenome msp_0512). It holds 3 reactions.
The model file names no subsystems; reactions are grouped by the subsystem or pathway that their identifiers have in BiGG, VMH, KEGG or MetaCyc, so a group may be only a fragment of its pathway.

1. L-Histidinol-phosphate phosphohydrolase (rxn02160), EC 3.1.3.15
   H2O + L-histidinol-phosphate => Phosphate + H+ + L-Histidinol  (cytosol)

2. Phosphoribosyl-ATP pyrophosphohydrolase (rxn02834), EC 3.6.1.31
   H2O + Phosphoribosyl-ATP => PPi + Phosphoribosyl-AMP  (cytosol)

3. 1-(5-phospho-D-ribosyl)-AMP 1,6-hydrolase (rxn02835), EC 3.5.4.19
   H2O + Phosphoribosyl-AMP <=> phosphoribosylformiminoaicar-phosphate  (cytosol)